Methionine Metabolism in an organism or community that the file does not name
Subsystem of iCTH665 (maranasgroup/iCTH669), a genome-scale metabolic model of an organism or community that the file does not name. It holds 10 reactions and 11 genes.
The model file names no subsystems; reactions are grouped by the subsystem or pathway that their identifiers have in BiGG, VMH, KEGG or MetaCyc, so a group may be only a fragment of its pathway.

reaction | equation | compartment | EC | gene rule | PMID
Adenosylhomocysteinase | S Adenosyl homocysteine c + H2O_c => Adenosine_c + Homocysteine_c | cytosol | 3.3.1.1 | GenBank_adenosylhomocysteinase_Clo1313_1057 | -
Methionine synthase | 5 Methyltetrahydrofolate c + Homocysteine_c => L Methionine c + Tetrahydrofolate_c | cytosol | 2.1.1.13 | GenBank_glycoside_hydrolase_family_13_domain_protein_Clo1313_1588 or GenBank_Dockerin_type_1_Clo1313_1587 or GenBank_Vitamin_B12_dependent_methionine_synthase_activation_region_Clo1313_1582 or GenBank_homocysteine_S__methyltransferase_Clo1313_1581 or GenBank_cobalamin_B12__binding_domain_protein_Clo1313_0372 | -
Methionine adenosyltransferase | ATP_c + H2O_c + L Methionine c => S Adenosyl L methionine c + Phosphate_c + PPi_c | cytosol | 2.5.1.6 | GenBank_S__adenosylmethionine_synthetase_Clo1313_2924 | -
5-methyltetrahydropteroyltriglutamate---homocysteine S-methyltransferase | Homocysteine_c + 5 Methyltetrahydropteroyltri L glutamate c => L Methionine c + Tetrahydropteroyltri L glutamate c | cytosol | 2.1.1.14 | GenBank_homocysteine_S__methyltransferase_Clo1313_1581 | -
Homoserine O-succinyltransferase | L Homoserine c + Succinyl CoA c => CoA_c + O Succinyl L homoserine c | cytosol | 2.3.1.46 | GenBank_homoserine_O__succinyltransferase_Clo1313_2537 | -
Homoserine O trans acetylase | Acetyl CoA c + L Homoserine c <=> O Acetyl L homoserine c + CoA_c | cytosol | 2.3.1.31 | GenBank_homoserine_O__succinyltransferase_Clo1313_2537 | -
O-acetyl-L-homoserine:hydrogen sulfide S-(3-amino-3-carboxypropyl)transferase | O Acetyl L homoserine c + H2S_c => Acetate_c + Homocysteine_c | cytosol | 2.5.1.49 | GenBank_O__acetylhomoserine/O__acetylserine_sulfhydrylase_Clo1313_2534 or GenBank_Cysteine_synthase_Clo1313_2335 | -
O-Acetyl-L-homoserine succinate-lyase | O Acetyl L homoserine c + L Cysteine c <=> Acetate_c + Cystathionine_c + H plus c | cytosol | 2.5.1.48 | GenBank_Cys/Met_metabolism_pyridoxal__phosphate__dependent_protein_Clo1313_0388 | -
O-Succinyl-L-homoserine succinate-lyase (adding cysteine) | Cystathionine_c + H plus c + Succinate_c <=> L Cysteine c + O Succinyl L homoserine c | cytosol | 2.5.1.48 | GenBank_Cys/Met_metabolism_pyridoxal__phosphate__dependent_protein_Clo1313_0388 | -
O-succinyl-L-homoserine succinate-lyase (adding hydrogen sulfide) | H2S_c + O Succinyl L homoserine c => Homocysteine_c + Succinate_c | cytosol | 2.5.1.48, 2.5.1.- | GenBank_Cys/Met_metabolism_pyridoxal__phosphate__dependent_protein_Clo1313_0388 | -